# Nucleotide metabolism - Typha angustifolia (narrow-leaf cattail)
KEGG pathway tang01232
Organism: Typha angustifolia (narrow-leaf cattail) (Eukaryotes > Plants > Monocots > Cattail family)
Projected from a reference pathway through KEGG orthologs, so not all of it need apply to this organism.
Only part of this genome's gene assignments is listed here.
Class: Pathway map

Adenine ribonucleotide biosynthesis, IMP => ADP,ATP (module M00049, complete in this genome):
1. IMP => N6-(1,2-Dicarboxyethyl)-AMP. GTP + IMP + L-Aspartate <=> GDP + Orthophosphate + N6-(1,2-Dicarboxyethyl)-AMP (R01135, EC 6.3.4.4). Catalysed by adenylosuccinate synthase: 140774087.
2. N6-(1,2-Dicarboxyethyl)-AMP => AMP. N6-(1,2-Dicarboxyethyl)-AMP <=> Fumarate + AMP (R01083, EC 4.3.2.2). Catalysed by adenylosuccinate lyase: 140778979.
3. AMP <=> ADP. ATP + AMP <=> 2 ADP (R00127, EC 2.7.4.3). Catalysed by adenylate kinase: 140762906.
4. ADP <=> ATP. Reaction R00331.

Deoxyribonucleotide biosynthesis, ADP/GDP/CDP/UDP => dATP/dGTP/dCTP/dUTP (module M00053, partly present):
1. ADP => dADP. dADP + Thioredoxin disulfide + H2O <=> Thioredoxin + ADP (R02017, EC 1.17.4.1). Catalysed by ribonucleoside-diphosphate reductase subunit M1: 140761522; ribonucleoside-diphosphate reductase subunit M2: 140758343, 140759547.
2. dADP <=> dATP. Reaction R01137.
3. New starting compound: GDP => dGDP. dGDP + Thioredoxin disulfide + H2O <=> GDP + Thioredoxin (R02019, EC 1.17.4.1). Catalysed by ribonucleoside-diphosphate reductase subunit M1: 140761522; ribonucleoside-diphosphate reductase subunit M2: 140758343, 140759547.
4. dGDP <=> dGTP. Reaction R01857.
5. New starting compound: CDP => dCDP. dCDP + Thioredoxin disulfide + H2O <=> Thioredoxin + CDP (R02024, EC 1.17.4.1). Catalysed by ribonucleoside-diphosphate reductase subunit M1: 140761522; ribonucleoside-diphosphate reductase subunit M2: 140758343, 140759547.
6. dCDP <=> dCTP. Reaction R02326.
7. New starting compound: UDP <=> dUDP. dUDP + Thioredoxin disulfide + H2O <=> Thioredoxin + UDP (R02018, EC 1.17.4.1). Catalysed by ribonucleoside-diphosphate reductase subunit M1: 140761522; ribonucleoside-diphosphate reductase subunit M2: 140758343, 140759547.
8. dUDP <=> dUTP. Reaction R02331.

Guanine ribonucleotide biosynthesis, IMP => GDP,GTP (module M00050, partly present):
1. IMP => Xanthosine 5'-phosphate. IMP + NAD+ + H2O <=> Xanthosine 5'-phosphate + NADH + H+ (R01130, EC 1.1.1.205). Catalysed by IMP dehydrogenase: 140765883.
2. Xanthosine 5'-phosphate => GMP. ATP + Xanthosine 5'-phosphate + Ammonia <=> AMP + Diphosphate + GMP (R01230, EC 6.3.5.2). Catalysed by GMP synthase (glutamine-hydrolysing): 140774697. Alternatively: ATP + Xanthosine 5'-phosphate + L-Glutamine + H2O <=> AMP + Diphosphate + GMP + L-Glutamate (R01231, EC 6.3.5.2). Catalysed by GMP synthase (glutamine-hydrolysing): 140774697.
3. GMP <=> GDP. Reaction R00332.
4. GDP <=> GTP. Reaction R00330.

Pyrimidine deoxyribonucleotide biosynthesis, UDP => dTTP (module M00938, partly present):
1. UDP <=> dUDP. Reaction R02018 (140761522, 140758343, 140759547), as in step 7 of module M00053.
2. dUDP <=> dUTP. Reaction R02331.
3. dUTP => dUMP. dUTP + H2O <=> dUMP + Diphosphate (R02100, EC 3.6.1.23). Catalysed by dUTP diphosphatase: 140763215, 140774388.
4. dUMP => dTMP. Reaction R02101 or R06613.
5. dTMP => dTDP. ATP + dTMP <=> ADP + dTDP (R02094, EC 2.7.4.9). Catalysed by dTMP kinase: 140765584.
6. dTDP <=> dTTP. Reaction R02093.

Further reactions:
  AMP => IMP. AMP + H2O <=> IMP + Ammonia (R00181, EC 3.5.4.6). Catalysed by AMP deaminase: 140776733.
  Hypoxanthine => Xanthine. Hypoxanthine + NAD+ + H2O <=> Xanthine + NADH + H+ (R01768, EC 1.17.1.4). Catalysed by xanthine dehydrogenase/oxidase: 140773106.
  Hypoxanthine => Xanthine. Hypoxanthine + Oxygen + H2O <=> Xanthine + Hydrogen peroxide (R01769, EC 1.17.3.2). Catalysed by xanthine dehydrogenase/oxidase: 140773106.
  UMP <=> UDP. ATP + UMP <=> ADP + UDP (R00158, EC 2.7.4.14, 2.7.4.22). Catalysed by uridylate kinase: 140759099; UMP-CMP kinase: 140760570.
  Adenine <=> AMP. AMP + Diphosphate <=> Adenine + 5-Phospho-alpha-D-ribose 1-diphosphate (R00190, EC 2.4.2.7). Catalysed by adenine phosphoribosyltransferase: 140778322.
  Hypoxanthine => IMP. IMP + Diphosphate <=> Hypoxanthine + 5-Phospho-alpha-D-ribose 1-diphosphate (R01132, EC 2.4.2.8). Catalysed by hypoxanthine phosphoribosyltransferase: 140765265.
  dGMP => Deoxyguanosine. dGMP + H2O <=> Deoxyguanosine + Orthophosphate (R01968, EC 3.1.3.89). Catalysed by 5'-deoxynucleotidase: 140767400.
  Guanine => GMP. GMP + Diphosphate <=> Guanine + 5-Phospho-alpha-D-ribose 1-diphosphate (R01229, EC 2.4.2.8). Catalysed by hypoxanthine phosphoribosyltransferase: 140765265.
  Uridine => Uracil. Uridine + H2O <=> Uracil + D-Ribose (R01080, EC 3.2.2.3). Catalysed by uridine nucleosidase: 140768948.
  CMP <=> CDP. ATP + CMP <=> ADP + CDP (R00512, EC 2.7.4.14). Catalysed by UMP-CMP kinase: 140760570.
  Cytidine => Uridine. Cytidine + H2O <=> Uridine + Ammonia (R01878, EC 3.5.4.5). Catalysed by cytidine deaminase: 140770155.
  dCTP => dCMP. dCTP + H2O <=> dCMP + Diphosphate (R01668, EC 3.6.1.12). Catalysed by dCTP diphosphatase: 140758348, 140758350.
  dCMP => dUMP. dCMP + H2O <=> dUMP + Ammonia (R01663, EC 3.5.4.12). Catalysed by dCMP deaminase: 140772479.
  dUMP => dUDP. ATP + dUMP <=> ADP + dUDP (R02098, EC 2.7.4.9). Catalysed by dTMP kinase: 140765584.
  dUMP => Deoxyuridine. dUMP + H2O <=> Deoxyuridine + Orthophosphate (R02102, EC 3.1.3.89). Catalysed by 5'-deoxynucleotidase: 140767400.
  Deoxyuridine => dUMP. ATP + Deoxyuridine <=> ADP + dUMP (R02099, EC 2.7.1.21). Catalysed by thymidine kinase: 140775112.
  dCMP => Deoxycytidine. dCMP + H2O <=> Deoxycytidine + Orthophosphate (R01664, EC 3.1.3.89). Catalysed by 5'-deoxynucleotidase: 140767400.
  dCMP <=> dCDP. ATP + dCMP <=> ADP + dCDP (R01665, EC 2.7.4.14). Catalysed by UMP-CMP kinase: 140760570.
  Deoxycytidine => Deoxyuridine. Deoxycytidine + H2O <=> Deoxyuridine + Ammonia (R02485, EC 3.5.4.5). Catalysed by cytidine deaminase: 140770155.
  dTMP => Thymidine. dTMP + H2O <=> Thymidine + Orthophosphate (R01569, EC 3.1.3.89). Catalysed by 5'-deoxynucleotidase: 140767400.
  Thymidine => dTMP. ATP + Thymidine <=> ADP + dTMP (R01567, EC 2.7.1.21). Catalysed by thymidine kinase: 140775112.
  Adenosine <=> AMP. ATP + Adenosine <=> ADP + AMP (R00185, EC 2.7.1.20). Catalysed by adenosine kinase: 140766935.
  Xanthine => Xanthosine 5'-phosphate. Xanthosine 5'-phosphate + Diphosphate <=> Xanthine + 5-Phospho-alpha-D-ribose 1-diphosphate (R02142, EC 2.4.2.8). Catalysed by hypoxanthine phosphoribosyltransferase: 140765265.
  XTP => Xanthosine 5'-phosphate. XTP + H2O <=> Xanthosine 5'-phosphate + Diphosphate (R02720, EC 3.6.1.66). Catalysed by XTP/dITP diphosphohydrolase: 140761079.
  dITP => 2'-Deoxyinosine 5'-phosphate. dITP + H2O <=> 2'-Deoxyinosine 5'-phosphate + Diphosphate (R03531, EC 3.6.1.66). Catalysed by XTP/dITP diphosphohydrolase: 140761079.
  2'-Deoxyinosine 5'-phosphate => Deoxyinosine. 2'-Deoxyinosine 5'-phosphate + H2O <=> Deoxyinosine + Orthophosphate (R12958, EC 3.1.3.89). Catalysed by 5'-deoxynucleotidase: 140767400.
  dAMP <=> dADP. ATP + dAMP <=> ADP + dADP (R01547, EC 2.7.4.3). Catalysed by adenylate kinase: 140762906.
  dAMP => Deoxyadenosine. dAMP + H2O <=> Deoxyadenosine + Orthophosphate (R02088, EC 3.1.3.89). Catalysed by 5'-deoxynucleotidase: 140767400.

Modules complete in this genome:
  Adenine ribonucleotide biosynthesis, IMP => ADP,ATP (M00049)
